Lactobacillus camelliae DSM 22697 = JCM 13995 (Tjmoutinho/Lactobacillus): genome-scale metabolic model of Lacticaseibacillus camelliae DSM 22697 = JCM 13995
File 1423730.4.xml in the GitHub repository Tjmoutinho/Lactobacillus.

The model has 958 reactions, 1023 metabolites and 513 genes. Metabolites by compartment: cytosol 933, extracellular 90.
The model file names no subsystems; reactions are grouped by the subsystem or pathway that their identifiers have in BiGG, VMH, KEGG or MetaCyc, so a group may be only a fragment of its pathway.

Subsystems (reactions, genes):
- Reactions with no subsystem: 255, 209
- Transport: 96, 78
- Exchange and demand reactions: 91, 0
- Purine metabolism: 48, 36
- Pyrimidine metabolism: 40, 39
- Glycolysis / Gluconeogenesis: 20, 43
- Porphyrin and chlorophyll metabolism: 16, 3
- Pentose and glucuronate interconversions: 15, 23
- Galactose metabolism: 15, 18
- Glycine, serine and threonine metabolism: 15, 22
- Amino sugar and nucleotide sugar metabolism: 13, 15
- Pentose phosphate pathway: 13, 24
- Alanine, aspartate and glutamate metabolism: 12, 14
- Nicotinate and nicotinamide metabolism: 12, 12
- Pantothenate and CoA biosynthesis: 11, 6
- One carbon pool by folate: 11, 7
- Starch and sucrose metabolism: 10, 17
- Arginine and proline metabolism: 10, 5
- Terpenoid backbone biosynthesis: 10, 12
- Glycerophospholipid metabolism: 9, 6
- Cysteine and methionine metabolism: 8, 8
- Pyruvate metabolism: 8, 12
- Fructose and mannose metabolism: 8, 14
- Peptidoglycan biosynthesis: 7, 5
- Propanoate metabolism: 7, 9
- Lysine biosynthesis: 7, 4
- Glyoxylate and dicarboxylate metabolism: 7, 6
- Naphthalene degradation: 7, 6
- Ubiquinone and other terpenoid-quinone biosynthesis: 7, 3
- Fatty acid elongation: 6, 1
- Anthocyanin biosynthesis: 6, 1
- Butanoate metabolism: 5, 5
- Thiamine metabolism: 5, 4
- Sphingolipid metabolism: 4, 9
- Methane metabolism: 4, 5
- Phenylalanine, tyrosine and tryptophan biosynthesis: 4, 6
- Streptomycin biosynthesis: 4, 5
- Atrazine degradation: 4, 3
- Retinol metabolism: 4, 6
- Histidine metabolism: 4, 4
- Valine, leucine and isoleucine degradation: 4, 2
- Glutathione metabolism: 4, 5
- Vitamin B6 metabolism: 3, 2
- Geraniol degradation: 3, 1
- Lysine degradation: 3, 2
- Drug metabolism - cytochrome P450: 3, 5
- Fatty acid biosynthesis: 3, 1
- D-Glutamine and D-glutamate metabolism: 3, 3
- Limonene and pinene degradation: 2, 1
- beta-Alanine metabolism: 2, 3
- Phosphonate and phosphinate metabolism: 2, 2
- Ascorbate and aldarate metabolism: 2, 3
- Taurine and hypotaurine metabolism: 2, 4
- Inositol phosphate metabolism: 2, 1
- Fatty Acid Degradation: 2, 6
- Steroid biosynthesis: 2, 1
- Primary bile acid biosynthesis: 2, 1
- Riboflavin metabolism: 2, 1
- Carbon fixation in photosynthetic organisms: 2, 8
- Arachidonic acid metabolism: 2, 1
- Ether lipid metabolism: 2, 1
- Polycyclic aromatic hydrocarbon degradation: 2, 1
- Chloroalkane and chloroalkene degradation: 2, 5
- Aminobenzoate degradation: 2, 1
- Tryptophan metabolism: 2, 1
- D-Alanine metabolism: 2, 1
- Carotenoid biosynthesis: 2, 2
- Glycerolipid metabolism: 2, 6
- Glycosphingolipid biosynthesis - ganglio series: 2, 6
- Benzoate degradation: 2, 2
- long-chain fatty acid activation: 2, 1
- Drug metabolism - other enzymes: 2, 2
- Tyrosine metabolism: 2, 8
- Folate biosynthesis: 2, 1
- superpathway of chorismate metabolism: 2, 0
- glycine betaine biosynthesis IV (from glycine): 2, 0
- S-adenosyl-L-methionine cycle I: 1, 1
- superpathway of (Kdo)2-lipid A biosynthesis: 1, 1
- (aminomethyl)phosphonate degradation: 1, 1
- 2-deoxy-D-glucose 6-phosphate degradation: 1, 1
- pyruvate fermentation to opines: 1, 1
- Phenylalanine metabolism: 1, 2
- fructan biosynthesis: 1, 2
- glycerol degradation I: 1, 1
- citrate lyase activation: 1, 1
- Clavulanic acid biosynthesis: 1, 1
- Synthesis and degradation of ketone bodies: 1, 1
- succinoglycan biosynthesis: 1, 1
- Flavone and flavonol biosynthesis: 1, 1
- rubber biosynthesis: 1, 1
- Nitrogen metabolism: 1, 1
- sophoraflavanone G biosynthesis: 1, 1
- heterolactic fermentation: 1, 1
- ATP biosynthesis: 1, 4
- Caprolactam degradation: 1, 1
- Citrate cycle (TCA cycle): 1, 1
- Lipopolysaccharide biosynthesis: 1, 1
- superpathway of methylglyoxal degradation: 1, 1
- aerobic respiration I (cytochrome c): 1, 1
- dibenzothiophene desulfurization: 1, 2
- lactose degradation II: 1, 5
- Cyanoamino acid metabolism: 1, 1
- ophiobolin F biosynthesis: 1, 2
- Metabolism of xenobiotics by cytochrome P450: 1, 5
- L-lysine biosynthesis V: 1, 1
- C5-Branched dibasic acid metabolism: 1, 1
- sedoheptulose bisphosphate bypass: 1, 2
- pentose phosphate pathway (oxidative branch) I: 1, 1
- 2'-deoxymugineic acid phytosiderophore biosynthesis: 1, 1
- superpathway of pentose and pentitol degradation: 1, 1
- L-isoleucine degradation I: 1, 0
- L-leucine degradation I: 1, 0
- enterobacterial common antigen biosynthesis: 1, 0
- poly(ribitol phosphate) wall teichoic acid biosynthesis I (B. subtilis): 1, 0

Biomass reaction GramPositiveBiomass auto biomass: 41.2914 ATP + 0.00793966 NAD + 0.00793966 NADP + 0.00793966 CoA + 0.00793966 FAD + 0.00793966 Pyridoxal phosphate + 0.00793966 S-Adenosyl-L-methionine + 0.261005 L-Glutamate + 0.00793966 Heme + 0.00793966 Mn2+ + 0.409331 Glycine + 0.00793966 Zn2+ + 0.267561 L-Alanine + 0.0424026 GTP + 0.323695 L-Lysine + 0.148326 L-Aspartate + 0.00793966 GSH + 0.00793966 Sulfate + 0.193398 L-Arginine + 0.0261242 CTP + 0.261005 L-Glutamine + 0.216753 L-Serine + 0.00793966 TPP + 0.00793966 Cu2+ + 0.113498 L-Methionine + 0.0282247 UTP + 0.00793966 Ca2+ + 0.0544956 L-Tryptophan + 0.176189 L-Phenylalanine + 41.257 H+ + 0.11104 L-Tyrosine + 0.056954 L-Cysteine + 0.00793966 Tetrahydrofolate + 0.00793966 Cl- + 0.34746 L-Leucine + 0.0119875 dATP + 0.00793966 Putrescine + 0.0819482 L-Histidine + 0.161028 L-Proline + 0.148326 L-Asparagine + 0.00793966 Co2+ + 0.307716 L-Valine + 0.186842 L-Threonine + 0.00793966 Calomide + 0.00793966 10-Formyltetrahydrofolate + 0.00793966 K+ + 0.00793966 Riboflavin + 0.0148843 dGTP + 0.00793966 Mg + 0.00793966 Spermidine + 0.270429 L-Isoleucine + 0.00793966 5-Methyltetrahydrofolate + 0.0148843 dCTP + 0.0119875 TTP + 0.00793966 Siroheme + 0.00180606 Bactoprenyl diphosphate + 0.00793966 Fe2+ + 0.00793966 fe3 + 0.00180606 tcam + 0.00793966 ACP + 0.00793966 2-Demethylmenaquinone 8 + 0.00793966 Menaquinone 8 + 0.00858713 phosphatidylethanolamine dioctadecanoyl + 0.00858713 Phosphatidylglycerol dioctadecanoyl + 0.00793966 Ubiquinone-8 + 0.00180606 Peptidoglycan polymer (n subunits) + 0.00180606 glycerol teichoic acid (n=45), linked, unsubstituted + 0.00180606 glycerol teichoic acid (n=45), linked, D-ala substituted + 0.00180606 glycerol teichoic acid (n=45), linked, glucose substituted + 0.00858713 Diisoheptadecanoylphosphatidylethanolamine + 0.00858713 Dianteisoheptadecanoylphosphatidylethanolamine + 0.00858713 Diisoheptadecanoylphosphatidylglycerol + 0.00858713 Dianteisoheptadecanoylphosphatidylglycerol + 0.00180606 Stearoyllipoteichoic acid (n=24), linked, unsubstituted + 0.00180606 Isoheptadecanoyllipoteichoic acid (n=24), linked, unsubstituted + 0.00180606 Anteisoheptadecanoyllipoteichoic acid (n=24), linked, unsubstituted + 0.00180606 Stearoyllipoteichoic acid (n=24), linked, glucose substituted + 0.00180606 Isoheptadecanoyllipoteichoic acid (n=24), linked, glucose substituted + 0.00180606 Anteisoheptadecanoyllipoteichoic acid (n=24), linked, glucose substituted + 0.00180606 Stearoyllipoteichoic acid (n=24), linked, N-acetyl-D-glucosamine + 0.00180606 Isoheptadecanoyllipoteichoic acid (n=24), linked, N-acetyl-D-glucosamine + 0.00180606 Anteisoheptadecanoyllipoteichoic acid (n=24), linked, N-acetyl-D-glucosamine + 0.00180606 Stearoyllipoteichoic acid (n=24), linked, D-alanine substituted + 0.00180606 Isoheptadecanoyllipoteichoic acid (n=24), linked, D-alanine substituted + 0.00180606 Anteisoheptadecanoyllipoteichoic acid (n=24), linked, D-alanine substituted + 0.00858713 Stearoylcardiolipin (B. subtilis) + 0.00858713 Isoheptadecanoylcardiolipin (B. subtilis) + 0.00858713 Anteisoheptadecanoylcardiolipin (B. subtilis) + Protein biosynthesis + DNA replication + RNA transcription => 45.354 H2O + 41.257 ADP + 41.2491 Phosphate + 0.18489 PPi + 0.00793966 Dimethylbenzimidazole + 0.00793966 Cobinamide + Biomass + 0.00793966 apo-ACP + 0.00722423 Peptidoglycan polymer (n-1 subunits)